Pentose phosphate pathway in Faecalibacterium prausnitzii
Subsystem of . (ModelSEED/MicrobiomeNotebooks), a genome-scale metabolic model of Faecalibacterium prausnitzii. It holds 15 reactions and 14 genes.
The model file names no subsystems; reactions are grouped by the subsystem or pathway that their identifiers have in BiGG, VMH, KEGG or MetaCyc, so a group may be only a fragment of its pathway.

1. D-gluconate hydro-lyase (2-dehydro-3-deoxy-D-gluconate-forming), EC 4.2.1.140, 4.2.1.39
   GLCN -> H2O + 2-keto-3-deoxygluconate  (cytosol)
   Genes: FNMBCG_04200

2. ATP:2-dehydro-3-deoxy-D-gluconate 6-phosphotransferase, EC 2.7.1.178, 2.7.1.45
   ATP + 2-keto-3-deoxygluconate -> ADP + H+ + 2-Keto-3-deoxy-6-phosphogluconate  (cytosol)
   Genes: FNMBCG_09245 or FNMBCG_11205

3. 2-dehydro-3-deoxy-D-gluconate-6-phosphate D-glyceraldehyde-3-phosphate-lyase, EC 4.1.2.-, 4.1.2.14
   2-Keto-3-deoxy-6-phosphogluconate -> Pyruvate + Glyceraldehyde3-phosphate  (cytosol)
   Genes: FNMBCG_11200

4. 2-dehydro-3-deoxy-D-gluconate D-glyceraldehyde-lyase (pyruvate-forming), EC 4.1.2.-, 4.1.2.51
   2-keto-3-deoxygluconate <-> Pyruvate + D-Glyceraldehyde  (cytosol)
   Genes: FNMBCG_11200

5. 2-deoxy-D-ribose-5-phosphate acetaldehyde-lyase (D-glyceraldehyde-3-phosphate-forming), EC 4.1.2.4
   deoxyribose-5-phosphate <-> Acetaldehyde + Glyceraldehyde3-phosphate  (cytosol)
   Genes: FNMBCG_02725

6. Sedoheptulose-7-phosphate:D-glyceraldehyde-3-phosphate glycolaldehyde transferase, EC 2.2.1.1
   Glyceraldehyde3-phosphate + Sedoheptulose7-phosphate <-> ribose-5-phosphate + D-Xylulose5-phosphate  (cytosol)
   Genes: FNMBCG_00915 or FNMBCG_00915 or FNMBCG_00910

7. D-ribose-5-phosphate aldose-ketose-isomerase, EC 5.3.1.6
   ribose-5-phosphate <-> D-Ribulose5-phosphate  (cytosol)
   Genes: FNMBCG_11320

8. D-Ribulose-5-phosphate 3-epimerase, EC 5.1.3.1
   D-Ribulose5-phosphate <-> D-Xylulose5-phosphate  (cytosol)
   Genes: FNMBCG_13985

9. ATP:D-ribose-5-phosphate diphosphotransferase, EC 2.7.6.1
   ATP + ribose-5-phosphate <-> AMP + H+ + PRPP  (cytosol)
   Genes: FNMBCG_02915

10. D-Ribose 1,5-phosphomutase, EC 5.4.2.2, 5.4.2.7
   Ribose 1-phosphate <-> ribose-5-phosphate  (cytosol)
   Genes: FNMBCG_10675

11. ATP:D-ribose 5-phosphotransferase, EC 2.7.1.15
   ATP + D-Ribose -> ADP + H+ + ribose-5-phosphate  (cytosol)
   Genes: FNMBCG_04905

12. ATP:(R)-glycerate 2-phosphotransferase, EC 2.7.1.-, 2.7.1.165, 2.7.1.31
   ATP + Glycerate -> ADP + H+ + 2-Phospho-D-glycerate  (cytosol)
   Genes: FNMBCG_12040

13. 2-Deoxy-D-ribose 1-phosphate 1,5-phosphomutase, EC 5.4.2.7
   deoxyribose-1-phosphate <-> deoxyribose-5-phosphate  (cytosol)
   Genes: FNMBCG_10675

14. Deoxyribokinase, EC 2.7.1.15
   ADP + H+ + deoxyribose-5-phosphate <-> ATP + Thyminose  (cytosol)
   Genes: FNMBCG_04905

15. ATP:D-Gluconate 6-phosphotransferase, EC 2.7.1.12
   ATP + GLCN -> ADP + H+ + 6-Phospho-D-gluconate  (cytosol)
   Genes: FNMBCG_07545

Genes: FNMBCG_04200, FNMBCG_11200, FNMBCG_11320, FNMBCG_04905, FNMBCG_09245, FNMBCG_11205, FNMBCG_13985, FNMBCG_12040, FNMBCG_10675, FNMBCG_02725, FNMBCG_02915, FNMBCG_00915, FNMBCG_00910, FNMBCG_07545